SRR9222308.asm1 (Gibbons-Lab/2021_microbiome_course_data): Sulfur metabolism
Organism: an organism or community that the file does not name
3 reactions and 2 genes.
The model file names no subsystems; reactions are grouped by the subsystem or pathway that their identifiers have in BiGG, VMH, KEGG or MetaCyc, so a group may be only a fragment of its pathway.

1. Adenosine 5'-phosphosulfate reductase; (APSR), EC 1.8.4.10
   Adenosine 5'-phosphosulfate + Reduced thioredoxin → AMP + 2 H+ + Sulfite + Oxidized thioredoxin  (cytosol)
   Genes: k79_101_166 or k79_96_9

2. Metanesulfonate reductase  NADPH2 (MSULR), EC 1.8.2.2
   Methanethiol + 3 H2O + 3 NADP+ ⇌ 4 H+ + Methanesulfonate + 3 NADPH  (cytosol)

3. PAPSSH, EC 3.6.2.2
   2 H+ + Adenosine 3',5'-bisphosphate + Sulfate ⇌ H2O + 3'-Phosphoadenylyl sulfate  (cytosol)

Genes: k79_101_166, k79_96_9